Mergem of draft translated to metanetx (mergem v1.1.0) (natJimenez/eukaryo_methods): Transport (part 4 of 18)
Organism: an organism or community that the file does not name
2014 reactions and 409 genes.
The model file names no subsystems; reactions are grouped by the subsystem or pathway that their identifiers have in BiGG, VMH, KEGG or MetaCyc, so a group may be only a fragment of its pathway.

362. Amino Acid-Polyamine-Organocation (APC) TCDB:2.A.3.8.1 (MNXR105584)
   L-Cysteine [extracellular] + L-Valine [cytosol] ⇌ L-Cysteine [cytosol] + L-Valine [extracellular]
   Genes: gp___ONE____ZERO____ZERO____SEVEN____SIX____EIGHT____SIX____SIX____SEVEN__

363. Amino Acid-Polyamine-Organocation (APC) TCDB:2.A.3.8.1 (MNXR105602)
   L-Homoserine [cytosol] + L-Valine [extracellular] ⇌ L-Homoserine [extracellular] + L-Valine [cytosol]
   Genes: gp___ONE____ZERO____ZERO____SEVEN____SIX____EIGHT____SIX____SIX____SEVEN__

364. Amino Acid-Polyamine-Organocation (APC) TCDB:2.A.3.8.1 (MNXR105603)
   L-Isoleucine [cytosol] + L-Valine [extracellular] ⇌ L-Isoleucine [extracellular] + L-Valine [cytosol]
   Genes: gp___ONE____ZERO____ZERO____SEVEN____SIX____EIGHT____SIX____SIX____SEVEN__

365. Y+LAT2 Utilized transport (MNXR105625)
   Glycine [extracellular] + Sodium [extracellular] + L-Valine [cytosol] → Glycine [cytosol] + Sodium [cytosol] + L-Valine [extracellular]
   Genes: gp___ONE____ZERO____ZERO____SEVEN____SIX____ZERO____FOUR____ZERO____THREE__

366. Y+LAT2 Utilized transport (MNXR105769)
   Glycine [cytosol] + Sodium [extracellular] + L-Valine [extracellular] → Glycine [extracellular] + Sodium [cytosol] + L-Valine [cytosol]
   Genes: gp___ONE____ZERO____ZERO____SEVEN____SIX____ZERO____FOUR____ZERO____THREE__

367. Y+LAT2 Utilized transport (MNXR105636)
   L-Alanine [extracellular] + Sodium [extracellular] + L-Valine [cytosol] → L-Alanine [cytosol] + Sodium [cytosol] + L-Valine [extracellular]
   Genes: gp___ONE____ZERO____ZERO____SEVEN____SIX____ZERO____FOUR____ZERO____THREE__

368. Y+LAT2 Utilized transport (MNXR105770)
   L-Alanine [cytosol] + Sodium [extracellular] + L-Valine [extracellular] → Sodium [cytosol] + L-Alanine [extracellular] + L-Valine [cytosol]
   Genes: gp___ONE____ZERO____ZERO____SEVEN____SIX____ZERO____FOUR____ZERO____THREE__

369. Y+LAT2 Utilized transport (MNXR105646)
   L-Glutamine [extracellular] + Sodium [extracellular] + L-Valine [cytosol] → L-Glutamine [cytosol] + Sodium [cytosol] + L-Valine [extracellular]
   Genes: gp___ONE____ZERO____ZERO____SEVEN____SIX____ZERO____FOUR____ZERO____THREE__

370. Y+LAT2 Utilized transport (MNXR105771)
   Sodium [extracellular] + L-Glutamine [cytosol] + L-Valine [extracellular] → Sodium [cytosol] + L-Glutamine [extracellular] + L-Valine [cytosol]
   Genes: gp___ONE____ZERO____ZERO____SEVEN____SIX____ZERO____FOUR____ZERO____THREE__

371. Y+LAT2 Utilized transport (MNXR105656)
   Sodium [extracellular] + L-Serine [extracellular] + L-Valine [cytosol] → Sodium [cytosol] + L-Serine [cytosol] + L-Valine [extracellular]
   Genes: gp___ONE____ZERO____ZERO____SEVEN____SIX____ZERO____FOUR____ZERO____THREE__

372. Y+LAT2 Utilized transport (MNXR105772)
   Sodium [extracellular] + L-Serine [cytosol] + L-Valine [extracellular] → Sodium [cytosol] + L-Serine [extracellular] + L-Valine [cytosol]
   Genes: gp___ONE____ZERO____ZERO____SEVEN____SIX____ZERO____FOUR____ZERO____THREE__

373. Y+LAT2 Utilized transport (MNXR105670)
   L-Methionine [extracellular] + L-Valine [cytosol] + Sodium [extracellular] → L-Methionine [cytosol] + L-Valine [extracellular] + Sodium [cytosol]
   Genes: gp___ONE____ZERO____ZERO____SEVEN____SIX____ZERO____FOUR____ZERO____THREE__

374. Y+LAT2 Utilized transport (MNXR105773)
   L-Methionine [cytosol] + Sodium [extracellular] + L-Valine [extracellular] → L-Methionine [extracellular] + Sodium [cytosol] + L-Valine [cytosol]
   Genes: gp___ONE____ZERO____ZERO____SEVEN____SIX____ZERO____FOUR____ZERO____THREE__

375. Y+LAT2 Utilized transport (MNXR105685)
   Sodium [extracellular] + L-Tryptophan [extracellular] + L-Valine [cytosol] → Sodium [cytosol] + L-Tryptophan [cytosol] + L-Valine [extracellular]
   Genes: gp___ONE____ZERO____ZERO____SEVEN____SIX____ZERO____FOUR____ZERO____THREE__

376. Y+LAT2 Utilized transport (MNXR105774)
   Sodium [extracellular] + L-Tryptophan [cytosol] + L-Valine [extracellular] → Sodium [cytosol] + L-Tryptophan [extracellular] + L-Valine [cytosol]
   Genes: gp___ONE____ZERO____ZERO____SEVEN____SIX____ZERO____FOUR____ZERO____THREE__

377. Y+LAT2 Utilized transport (MNXR105700)
   Sodium [extracellular] + L-Phenylalanine [extracellular] + L-Valine [cytosol] → Sodium [cytosol] + L-Phenylalanine [cytosol] + L-Valine [extracellular]
   Genes: gp___ONE____ZERO____ZERO____SEVEN____SIX____ZERO____FOUR____ZERO____THREE__

378. Y+LAT2 Utilized transport (MNXR105775)
   Sodium [extracellular] + L-Phenylalanine [cytosol] + L-Valine [extracellular] → Sodium [cytosol] + L-Phenylalanine [extracellular] + L-Valine [cytosol]
   Genes: gp___ONE____ZERO____ZERO____SEVEN____SIX____ZERO____FOUR____ZERO____THREE__

379. Y+LAT2 Utilized transport (MNXR105715)
   Sodium [extracellular] + L-Tyrosine [extracellular] + L-Valine [cytosol] → Sodium [cytosol] + L-Tyrosine [cytosol] + L-Valine [extracellular]
   Genes: gp___ONE____ZERO____ZERO____SEVEN____SIX____ZERO____FOUR____ZERO____THREE__

380. Y+LAT2 Utilized transport (MNXR105776)
   Sodium [extracellular] + L-Tyrosine [cytosol] + L-Valine [extracellular] → Sodium [cytosol] + L-Tyrosine [extracellular] + L-Valine [cytosol]
   Genes: gp___ONE____ZERO____ZERO____SEVEN____SIX____ZERO____FOUR____ZERO____THREE__

381. Y+LAT2 Utilized transport (MNXR105726)
   L-Cysteine [extracellular] + Sodium [extracellular] + L-Valine [cytosol] → L-Cysteine [cytosol] + Sodium [cytosol] + L-Valine [extracellular]
   Genes: gp___ONE____ZERO____ZERO____SEVEN____SIX____ZERO____FOUR____ZERO____THREE__

382. Y+LAT2 Utilized transport (MNXR105777)
   L-Cysteine [cytosol] + Sodium [extracellular] + L-Valine [extracellular] → L-Cysteine [extracellular] + Sodium [cytosol] + L-Valine [cytosol]
   Genes: gp___ONE____ZERO____ZERO____SEVEN____SIX____ZERO____FOUR____ZERO____THREE__

383. Y+LAT2 Utilized transport (MNXR105766)
   L-Asparagine [extracellular] + Sodium [extracellular] + L-Valine [cytosol] → L-Asparagine [cytosol] + Sodium [cytosol] + L-Valine [extracellular]
   Genes: gp___ONE____ZERO____ZERO____SEVEN____SIX____ZERO____FOUR____ZERO____THREE__

384. Amino Acid-Polyamine-Organocation (APC) TCDB:2.A.3.8.1 (MNXR105599)
   L-Asparagine [extracellular] + L-Homoserine [cytosol] ⇌ L-Asparagine [cytosol] + L-Homoserine [extracellular]
   Genes: gp___ONE____ZERO____ZERO____SEVEN____SIX____EIGHT____SIX____SIX____SEVEN__

385. Amino Acid-Polyamine-Organocation (APC) TCDB:2.A.3.8.1 (MNXR105600)
   L-Asparagine [extracellular] + L-Isoleucine [cytosol] ⇌ L-Asparagine [cytosol] + L-Isoleucine [extracellular]
   Genes: gp___ONE____ZERO____ZERO____SEVEN____SIX____EIGHT____SIX____SIX____SEVEN__

386. Y+LAT2 Utilized transport (MNXR105624)
   L-Asparagine [cytosol] + Glycine [extracellular] + Sodium [extracellular] → L-Asparagine [extracellular] + Glycine [cytosol] + Sodium [cytosol]
   Genes: gp___ONE____ZERO____ZERO____SEVEN____SIX____ZERO____FOUR____ZERO____THREE__

387. Y+LAT2 Utilized transport (MNXR105759)
   L-Asparagine [extracellular] + Glycine [cytosol] + Sodium [extracellular] → L-Asparagine [cytosol] + Glycine [extracellular] + Sodium [cytosol]
   Genes: gp___ONE____ZERO____ZERO____SEVEN____SIX____ZERO____FOUR____ZERO____THREE__

388. Y+LAT2 Utilized transport (MNXR105669)
   L-Asparagine [cytosol] + L-Methionine [extracellular] + Sodium [extracellular] → L-Asparagine [extracellular] + L-Methionine [cytosol] + Sodium [cytosol]
   Genes: gp___ONE____ZERO____ZERO____SEVEN____SIX____ZERO____FOUR____ZERO____THREE__

389. Y+LAT2 Utilized transport (MNXR105760)
   L-Asparagine [extracellular] + L-Methionine [cytosol] + Sodium [extracellular] → L-Asparagine [cytosol] + L-Methionine [extracellular] + Sodium [cytosol]
   Genes: gp___ONE____ZERO____ZERO____SEVEN____SIX____ZERO____FOUR____ZERO____THREE__

390. Y+LAT2 Utilized transport (MNXR105684)
   Sodium [extracellular] + L-Asparagine [cytosol] + L-Tryptophan [extracellular] → Sodium [cytosol] + L-Asparagine [extracellular] + L-Tryptophan [cytosol]
   Genes: gp___ONE____ZERO____ZERO____SEVEN____SIX____ZERO____FOUR____ZERO____THREE__

391. Y+LAT2 Utilized transport (MNXR105761)
   L-Asparagine [extracellular] + Sodium [extracellular] + L-Tryptophan [cytosol] → L-Asparagine [cytosol] + Sodium [cytosol] + L-Tryptophan [extracellular]
   Genes: gp___ONE____ZERO____ZERO____SEVEN____SIX____ZERO____FOUR____ZERO____THREE__

392. Y+LAT2 Utilized transport (MNXR105699)
   Sodium [extracellular] + L-Asparagine [cytosol] + L-Phenylalanine [extracellular] → Sodium [cytosol] + L-Asparagine [extracellular] + L-Phenylalanine [cytosol]
   Genes: gp___ONE____ZERO____ZERO____SEVEN____SIX____ZERO____FOUR____ZERO____THREE__

393. Y+LAT2 Utilized transport (MNXR105762)
   L-Asparagine [extracellular] + Sodium [extracellular] + L-Phenylalanine [cytosol] → L-Asparagine [cytosol] + Sodium [cytosol] + L-Phenylalanine [extracellular]
   Genes: gp___ONE____ZERO____ZERO____SEVEN____SIX____ZERO____FOUR____ZERO____THREE__

394. Y+LAT2 Utilized transport (MNXR105714)
   L-Asparagine [cytosol] + Sodium [extracellular] + L-Tyrosine [extracellular] → L-Asparagine [extracellular] + Sodium [cytosol] + L-Tyrosine [cytosol]
   Genes: gp___ONE____ZERO____ZERO____SEVEN____SIX____ZERO____FOUR____ZERO____THREE__

395. Y+LAT2 Utilized transport (MNXR105763)
   L-Asparagine [extracellular] + Sodium [extracellular] + L-Tyrosine [cytosol] → Sodium [cytosol] + L-Asparagine [cytosol] + L-Tyrosine [extracellular]
   Genes: gp___ONE____ZERO____ZERO____SEVEN____SIX____ZERO____FOUR____ZERO____THREE__

396. Y+LAT2 Utilized transport (MNXR105780)
   L-Asparagine [cytosol] + Sodium [extracellular] + L-Valine [extracellular] → L-Asparagine [extracellular] + Sodium [cytosol] + L-Valine [cytosol]
   Genes: gp___ONE____ZERO____ZERO____SEVEN____SIX____ZERO____FOUR____ZERO____THREE__

397. Y+LAT2 Utilized transport (MNXR105767)
   L-Asparagine [extracellular] + L-Homoserine [cytosol] + Sodium [extracellular] → L-Asparagine [cytosol] + L-Homoserine [extracellular] + Sodium [cytosol]
   Genes: gp___ONE____ZERO____ZERO____SEVEN____SIX____ZERO____FOUR____ZERO____THREE__

398. Y+LAT2 Utilized transport (MNXR105805)
   L-Asparagine [cytosol] + L-Homoserine [extracellular] + Sodium [extracellular] → L-Asparagine [extracellular] + L-Homoserine [cytosol] + Sodium [cytosol]
   Genes: gp___ONE____ZERO____ZERO____SEVEN____SIX____ZERO____FOUR____ZERO____THREE__

399. Y+LAT2 Utilized transport (MNXR105768)
   L-Asparagine [extracellular] + L-Isoleucine [cytosol] + Sodium [extracellular] → L-Asparagine [cytosol] + L-Isoleucine [extracellular] + Sodium [cytosol]
   Genes: gp___ONE____ZERO____ZERO____SEVEN____SIX____ZERO____FOUR____ZERO____THREE__

400. Y+LAT2 Utilized transport (MNXR105820)
   L-Asparagine [cytosol] + L-Isoleucine [extracellular] + Sodium [extracellular] → L-Asparagine [extracellular] + L-Isoleucine [cytosol] + Sodium [cytosol]
   Genes: gp___ONE____ZERO____ZERO____SEVEN____SIX____ZERO____FOUR____ZERO____THREE__

401. Y+LAT2 Utilized transport (MNXR105878)
   L-Asparagine [extracellular] + L-Lysine [cytosol] + Sodium [extracellular] → L-Lysine [extracellular] + Sodium [cytosol] + L-Asparagine [cytosol]
   Genes: gp___ONE____ZERO____ZERO____SEVEN____SIX____ZERO____FOUR____ZERO____THREE__

402. Amino Acid-Polyamine-Organocation (APC) TCDB:2.A.3.8.15 (MNXR105914)
   L-Asparagine [cytosol] + L-Lysine [extracellular] → L-Asparagine [extracellular] + L-Lysine [cytosol]
   Genes: gp___ONE____ZERO____ZERO____SEVEN____FIVE____NINE____SIX____ONE____TWO__

403. Y+LAT2 Utilized transport (MNXR105879)
   L-Arginine [cytosol] + L-Asparagine [extracellular] + Sodium [extracellular] → L-Arginine [extracellular] + L-Asparagine [cytosol] + Sodium [cytosol]
   Genes: gp___ONE____ZERO____ZERO____SEVEN____SIX____ZERO____FOUR____ZERO____THREE__

404. Amino Acid-Polyamine-Organocation (APC) TCDB:2.A.3.8.15 (MNXR105930)
   L-Arginine [extracellular] + L-Asparagine [cytosol] → L-Arginine [cytosol] + L-Asparagine [extracellular]
   Genes: gp___ONE____ZERO____ZERO____SEVEN____FIVE____NINE____SIX____ONE____TWO__

405. Y+LAT2 Utilized transport (MNXR105880)
   L-Asparagine [extracellular] + Sodium [extracellular] + Ornithine [cytosol] → L-Asparagine [cytosol] + Sodium [cytosol] + Ornithine [extracellular]
   Genes: gp___ONE____ZERO____ZERO____SEVEN____SIX____ZERO____FOUR____ZERO____THREE__

406. Amino Acid-Polyamine-Organocation (APC) TCDB:2.A.3.8.15 (MNXR105944)
   L-Asparagine [cytosol] + Ornithine [extracellular] → L-Asparagine [extracellular] + Ornithine [cytosol]
   Genes: gp___ONE____ZERO____ZERO____SEVEN____FIVE____NINE____SIX____ONE____TWO__

407. Y+LAT2 Utilized transport (MNXR105882)
   L-Asparagine [extracellular] + L-Citrulline [cytosol] + Sodium [extracellular] → L-Asparagine [cytosol] + L-Citrulline [extracellular] + Sodium [cytosol]
   Genes: gp___ONE____ZERO____ZERO____SEVEN____SIX____ZERO____FOUR____ZERO____THREE__

408. Amino Acid-Polyamine-Organocation (APC) TCDB:2.A.3.8.15 (MNXR105976)
   L-Asparagine [cytosol] + L-Citrulline [extracellular] → L-Asparagine [extracellular] + L-Citrulline [cytosol]
   Genes: gp___ONE____ZERO____ZERO____SEVEN____FIVE____NINE____SIX____ONE____TWO__

409. Major Facilitator(MFS) TCDB:2.A.1.44.1 (MNXR96069)
   L-Asparagine [extracellular] ⇌ L-Asparagine [cytosol]
   Genes: gp___ONE____ZERO____ZERO____SEVEN____FIVE____SEVEN____SIX____ONE____SEVEN__

410. Citrulline transport via diffusion, mitochondria (MNXR96735)
   L-Citrulline [mitochondrion] ⇌ L-Citrulline [cytosol]
   Genes: gp___ONE____ZERO____ZERO____SEVEN____FIVE____EIGHT____TWO____ZERO____FOUR__ or gp___ONE____ZERO____ZERO____SEVEN____SEVEN____THREE____ZERO____TWO____FOUR__

411. Ornithine mitochondrial transport exchange with citruline (MNXR102226)
   L-Citrulline [cytosol] + H+ [cytosol] + Ornithine [mitochondrion] ⇌ L-Citrulline [mitochondrion] + H+ [mitochondrion] + Ornithine [cytosol]
   Genes: gp___ONE____ZERO____ZERO____SEVEN____SEVEN____THREE____ZERO____TWO____FOUR__ or gp___ONE____ZERO____ZERO____SEVEN____FIVE____EIGHT____TWO____ZERO____FOUR__

412. Mitochondrial Carrier (MC) TCDB:2.A.29.19.1 (MNXR106289)
   H+ [cytosol] + L-Citrulline [mitochondrion] + L-Lysine [cytosol] → H+ [mitochondrion] + L-Citrulline [cytosol] + L-Lysine [mitochondrion]
   Genes: gp___ONE____ZERO____ZERO____SEVEN____FIVE____EIGHT____TWO____ZERO____FOUR__

413. Y+LAT2 Utilized transport (MNXR105828)
   Glycine [extracellular] + L-Citrulline [cytosol] + Sodium [extracellular] → Glycine [cytosol] + L-Citrulline [extracellular] + Sodium [cytosol]
   Genes: gp___ONE____ZERO____ZERO____SEVEN____SIX____ZERO____FOUR____ZERO____THREE__

414. Amino Acid-Polyamine-Organocation (APC) TCDB:2.A.3.8.1 (MNXR105514)
   Glycine [extracellular] + L-Homoserine [cytosol] ⇌ Glycine [cytosol] + L-Homoserine [extracellular]
   Genes: gp___ONE____ZERO____ZERO____SEVEN____SIX____EIGHT____SIX____SIX____SEVEN__

415. Amino Acid-Polyamine-Organocation (APC) TCDB:2.A.3.8.1 (MNXR105515)
   Glycine [extracellular] + L-Isoleucine [cytosol] ⇌ Glycine [cytosol] + L-Isoleucine [extracellular]
   Genes: gp___ONE____ZERO____ZERO____SEVEN____SIX____EIGHT____SIX____SIX____SEVEN__

416. Transport of L-Isoleucine into the intestinal cells by ATB0 transporter (MNXR100815)
   Chloride [extracellular] + L-Isoleucine [extracellular] + 2 Sodium [extracellular] → Chloride [cytosol] + L-Isoleucine [cytosol] + 2 Sodium [cytosol]
   Genes: gp___ONE____ZERO____ZERO____SEVEN____FIVE____ONE____ONE____NINE____FOUR__

417. Transport of L-Isoleucine into the cell and efflux of L-Phenylalanine out of the cell by LAT2 on the basolateral surfaces of kidney and intestine and Amino Acid-Polyamine-Organocation (APC) TCDB:2.A.3.8.1 (MNXR100819)
   L-Isoleucine [extracellular] + L-Phenylalanine [cytosol] ⇌ L-Isoleucine [cytosol] + L-Phenylalanine [extracellular]
   Genes: gp___ONE____ZERO____ZERO____SEVEN____SEVEN____ZERO____SEVEN____THREE____ONE__

418. L-isoleucine transport via diffusion (extracellular to cytosol) (MNXR100824)
   L-Isoleucine [extracellular] ⇌ L-Isoleucine [cytosol]
   Genes: gp___ONE____ZERO____ZERO____SEVEN____FIVE____SEVEN____SIX____ONE____SEVEN__ or gp___ONE____ZERO____ZERO____SEVEN____SIX____SEVEN____SEVEN____THREE____ZERO__

419. Amino Acid-Polyamine-Organocation (APC) TCDB:2.A.3.8.1 (MNXR105528)
   L-Alanine [extracellular] + L-Isoleucine [cytosol] ⇌ L-Alanine [cytosol] + L-Isoleucine [extracellular]
   Genes: gp___ONE____ZERO____ZERO____SEVEN____SIX____EIGHT____SIX____SIX____SEVEN__

420. Iso-Leucine Transport by B0At3 (MNXR158987)
   Sodium [extracellular] + Chloride [extracellular] + L-Isoleucine [extracellular] → Chloride [cytosol] + L-Isoleucine [cytosol] + Sodium [cytosol]
   Genes: gp___ONE____ZERO____ZERO____SEVEN____SEVEN____TWO____TWO____FIVE____SEVEN__ or gp___ONE____ZERO____ZERO____SEVEN____SIX____TWO____EIGHT____SEVEN____ONE__

421. Amino Acid-Polyamine-Organocation (APC) TCDB:2.A.3.8.1 (MNXR105538)
   L-Glutamine [extracellular] + L-Isoleucine [cytosol] ⇌ L-Glutamine [cytosol] + L-Isoleucine [extracellular]
   Genes: gp___ONE____ZERO____ZERO____SEVEN____SIX____EIGHT____SIX____SIX____SEVEN__

422. L-isoleucine transport in via sodium symport (MNXR100823)
   L-Isoleucine [extracellular] + Sodium [extracellular] → L-Isoleucine [cytosol] + Sodium [cytosol]
   Genes: gp___ONE____ZERO____ZERO____SEVEN____FIVE____ONE____ONE____NINE____FOUR__ or (gp___ONE____ZERO____ZERO____SEVEN____SEVEN____TWO____TWO____FIVE____SEVEN__ and gp___ONE____ZERO____ZERO____SEVEN____SIX____TWO____TWO____EIGHT____EIGHT__) or (gp___ONE____ZERO____ZERO____SEVEN____SEVEN____TWO____FIVE____FIVE____TWO__ and gp___ONE____ZERO____ZERO____SEVEN____SIX____TWO____TWO____EIGHT____EIGHT__)

423. Amino Acid-Polyamine-Organocation (APC) TCDB:2.A.3.8.1 (MNXR105550)
   L-Isoleucine [cytosol] + L-Serine [extracellular] ⇌ L-Isoleucine [extracellular] + L-Serine [cytosol]
   Genes: gp___ONE____ZERO____ZERO____SEVEN____SIX____EIGHT____SIX____SIX____SEVEN__

424. Amino Acid-Polyamine-Organocation (APC) TCDB:2.A.3.8.1 (MNXR105560)
   L-Isoleucine [cytosol] + L-Methionine [extracellular] ⇌ L-Isoleucine [extracellular] + L-Methionine [cytosol]
   Genes: gp___ONE____ZERO____ZERO____SEVEN____SIX____EIGHT____SIX____SIX____SEVEN__

425. Amino Acid-Polyamine-Organocation (APC) TCDB:2.A.3.8.1 (MNXR105570)
   L-Isoleucine [cytosol] + L-Tryptophan [extracellular] ⇌ L-Isoleucine [extracellular] + L-Tryptophan [cytosol]
   Genes: gp___ONE____ZERO____ZERO____SEVEN____SIX____EIGHT____SIX____SIX____SEVEN__

426. Amino Acid-Polyamine-Organocation (APC) TCDB:2.A.3.8.1 (MNXR105580)
   L-Isoleucine [cytosol] + L-Tyrosine [extracellular] ⇌ L-Isoleucine [extracellular] + L-Tyrosine [cytosol]
   Genes: gp___ONE____ZERO____ZERO____SEVEN____SIX____EIGHT____SIX____SIX____SEVEN__

427. Amino Acid-Polyamine-Organocation (APC) TCDB:2.A.3.8.1 (MNXR105587)
   L-Cysteine [extracellular] + L-Isoleucine [cytosol] ⇌ L-Cysteine [cytosol] + L-Isoleucine [extracellular]
   Genes: gp___ONE____ZERO____ZERO____SEVEN____SIX____EIGHT____SIX____SIX____SEVEN__

428. Amino Acid-Polyamine-Organocation (APC) TCDB:2.A.3.8.1 (MNXR105606)
   L-Homoserine [extracellular] + L-Isoleucine [cytosol] ⇌ L-Homoserine [cytosol] + L-Isoleucine [extracellular]
   Genes: gp___ONE____ZERO____ZERO____SEVEN____SIX____EIGHT____SIX____SIX____SEVEN__

429. Y+LAT2 Utilized transport (MNXR105809)
   Glycine [cytosol] + L-Isoleucine [extracellular] + Sodium [extracellular] → Glycine [extracellular] + L-Isoleucine [cytosol] + Sodium [cytosol]
   Genes: gp___ONE____ZERO____ZERO____SEVEN____SIX____ZERO____FOUR____ZERO____THREE__

430. Y+LAT2 Utilized transport (MNXR105628)
   Glycine [extracellular] + L-Isoleucine [cytosol] + Sodium [extracellular] → Glycine [cytosol] + L-Isoleucine [extracellular] + Sodium [cytosol]
   Genes: gp___ONE____ZERO____ZERO____SEVEN____SIX____ZERO____FOUR____ZERO____THREE__

431. Y+LAT2 Utilized transport (MNXR105810)
   L-Alanine [cytosol] + L-Isoleucine [extracellular] + Sodium [extracellular] → L-Alanine [extracellular] + L-Isoleucine [cytosol] + Sodium [cytosol]
   Genes: gp___ONE____ZERO____ZERO____SEVEN____SIX____ZERO____FOUR____ZERO____THREE__

432. Y+LAT2 Utilized transport (MNXR105638)
   L-Alanine [extracellular] + L-Isoleucine [cytosol] + Sodium [extracellular] → L-Alanine [cytosol] + L-Isoleucine [extracellular] + Sodium [cytosol]
   Genes: gp___ONE____ZERO____ZERO____SEVEN____SIX____ZERO____FOUR____ZERO____THREE__

433. Y+LAT2 Utilized transport (MNXR105811)
   L-Glutamine [cytosol] + L-Isoleucine [extracellular] + Sodium [extracellular] → L-Glutamine [extracellular] + L-Isoleucine [cytosol] + Sodium [cytosol]
   Genes: gp___ONE____ZERO____ZERO____SEVEN____SIX____ZERO____FOUR____ZERO____THREE__

434. Y+LAT2 Utilized transport (MNXR105648)
   L-Glutamine [extracellular] + L-Isoleucine [cytosol] + Sodium [extracellular] → L-Glutamine [cytosol] + L-Isoleucine [extracellular] + Sodium [cytosol]
   Genes: gp___ONE____ZERO____ZERO____SEVEN____SIX____ZERO____FOUR____ZERO____THREE__

435. Y+LAT2 Utilized transport (MNXR105812)
   L-Isoleucine [extracellular] + Sodium [extracellular] + L-Serine [cytosol] → L-Isoleucine [cytosol] + Sodium [cytosol] + L-Serine [extracellular]
   Genes: gp___ONE____ZERO____ZERO____SEVEN____SIX____ZERO____FOUR____ZERO____THREE__

436. Y+LAT2 Utilized transport (MNXR105658)
   L-Isoleucine [cytosol] + Sodium [extracellular] + L-Serine [extracellular] → L-Isoleucine [extracellular] + Sodium [cytosol] + L-Serine [cytosol]
   Genes: gp___ONE____ZERO____ZERO____SEVEN____SIX____ZERO____FOUR____ZERO____THREE__

437. Y+LAT2 Utilized transport (MNXR105813)
   L-Isoleucine [extracellular] + L-Methionine [cytosol] + Sodium [extracellular] → L-Isoleucine [cytosol] + L-Methionine [extracellular] + Sodium [cytosol]
   Genes: gp___ONE____ZERO____ZERO____SEVEN____SIX____ZERO____FOUR____ZERO____THREE__

438. Y+LAT2 Utilized transport (MNXR105673)
   Sodium [extracellular] + L-Isoleucine [cytosol] + L-Methionine [extracellular] → L-Isoleucine [extracellular] + L-Methionine [cytosol] + Sodium [cytosol]
   Genes: gp___ONE____ZERO____ZERO____SEVEN____SIX____ZERO____FOUR____ZERO____THREE__

439. Y+LAT2 Utilized transport (MNXR105814)
   Sodium [extracellular] + L-Isoleucine [extracellular] + L-Tryptophan [cytosol] → Sodium [cytosol] + L-Isoleucine [cytosol] + L-Tryptophan [extracellular]
   Genes: gp___ONE____ZERO____ZERO____SEVEN____SIX____ZERO____FOUR____ZERO____THREE__

440. Y+LAT2 Utilized transport (MNXR105688)
   Sodium [extracellular] + L-Isoleucine [cytosol] + L-Tryptophan [extracellular] → Sodium [cytosol] + L-Isoleucine [extracellular] + L-Tryptophan [cytosol]
   Genes: gp___ONE____ZERO____ZERO____SEVEN____SIX____ZERO____FOUR____ZERO____THREE__

441. Y+LAT2 Utilized transport (MNXR105815)
   L-Isoleucine [extracellular] + Sodium [extracellular] + L-Phenylalanine [cytosol] → L-Isoleucine [cytosol] + Sodium [cytosol] + L-Phenylalanine [extracellular]
   Genes: gp___ONE____ZERO____ZERO____SEVEN____SIX____ZERO____FOUR____ZERO____THREE__

442. Y+LAT2 Utilized transport (MNXR105703)
   Sodium [extracellular] + L-Isoleucine [cytosol] + L-Phenylalanine [extracellular] → L-Isoleucine [extracellular] + Sodium [cytosol] + L-Phenylalanine [cytosol]
   Genes: gp___ONE____ZERO____ZERO____SEVEN____SIX____ZERO____FOUR____ZERO____THREE__

443. Y+LAT2 Utilized transport (MNXR105816)
   L-Isoleucine [extracellular] + Sodium [extracellular] + L-Tyrosine [cytosol] → L-Isoleucine [cytosol] + Sodium [cytosol] + L-Tyrosine [extracellular]
   Genes: gp___ONE____ZERO____ZERO____SEVEN____SIX____ZERO____FOUR____ZERO____THREE__

444. Y+LAT2 Utilized transport (MNXR105718)
   L-Isoleucine [cytosol] + Sodium [extracellular] + L-Tyrosine [extracellular] → L-Isoleucine [extracellular] + Sodium [cytosol] + L-Tyrosine [cytosol]
   Genes: gp___ONE____ZERO____ZERO____SEVEN____SIX____ZERO____FOUR____ZERO____THREE__

445. Y+LAT2 Utilized transport (MNXR105817)
   Sodium [extracellular] + L-Cysteine [cytosol] + L-Isoleucine [extracellular] → L-Cysteine [extracellular] + L-Isoleucine [cytosol] + Sodium [cytosol]
   Genes: gp___ONE____ZERO____ZERO____SEVEN____SIX____ZERO____FOUR____ZERO____THREE__

446. Y+LAT2 Utilized transport (MNXR105728)
   L-Cysteine [extracellular] + L-Isoleucine [cytosol] + Sodium [extracellular] → L-Cysteine [cytosol] + L-Isoleucine [extracellular] + Sodium [cytosol]
   Genes: gp___ONE____ZERO____ZERO____SEVEN____SIX____ZERO____FOUR____ZERO____THREE__

447. Y+LAT2 Utilized transport (MNXR105821)
   Sodium [extracellular] + L-Isoleucine [extracellular] + L-Valine [cytosol] → Sodium [cytosol] + L-Isoleucine [cytosol] + L-Valine [extracellular]
   Genes: gp___ONE____ZERO____ZERO____SEVEN____SIX____ZERO____FOUR____ZERO____THREE__

448. Y+LAT2 Utilized transport (MNXR105782)
   Sodium [extracellular] + L-Homoserine [cytosol] + L-Valine [extracellular] → L-Homoserine [extracellular] + Sodium [cytosol] + L-Valine [cytosol]
   Genes: gp___ONE____ZERO____ZERO____SEVEN____SIX____ZERO____FOUR____ZERO____THREE__

449. Y+LAT2 Utilized transport (MNXR105806)
   L-Homoserine [extracellular] + Sodium [extracellular] + L-Valine [cytosol] → Sodium [cytosol] + L-Homoserine [cytosol] + L-Valine [extracellular]
   Genes: gp___ONE____ZERO____ZERO____SEVEN____SIX____ZERO____FOUR____ZERO____THREE__

450. Y+LAT2 Utilized transport (MNXR105783)
   L-Isoleucine [cytosol] + Sodium [extracellular] + L-Valine [extracellular] → L-Isoleucine [extracellular] + Sodium [cytosol] + L-Valine [cytosol]
   Genes: gp___ONE____ZERO____ZERO____SEVEN____SIX____ZERO____FOUR____ZERO____THREE__

451. Amino Acid-Polyamine-Organocation (APC) TCDB:2.A.3.8.15 (MNXR105915)
   L-Lysine [extracellular] + L-Valine [cytosol] → L-Lysine [cytosol] + L-Valine [extracellular]
   Genes: gp___ONE____ZERO____ZERO____SEVEN____FIVE____NINE____SIX____ONE____TWO__

452. Y+LAT2 Utilized transport (MNXR105883)
   Sodium [extracellular] + L-Lysine [cytosol] + L-Valine [extracellular] → L-Lysine [extracellular] + Sodium [cytosol] + L-Valine [cytosol]
   Genes: gp___ONE____ZERO____ZERO____SEVEN____SIX____ZERO____FOUR____ZERO____THREE__

453. Amino Acid-Polyamine-Organocation (APC) TCDB:2.A.3.8.15 (MNXR105931)
   L-Arginine [extracellular] + L-Valine [cytosol] → L-Arginine [cytosol] + L-Valine [extracellular]
   Genes: gp___ONE____ZERO____ZERO____SEVEN____FIVE____NINE____SIX____ONE____TWO__

454. Y+LAT2 Utilized transport (MNXR105884)
   L-Arginine [cytosol] + Sodium [extracellular] + L-Valine [extracellular] → L-Arginine [extracellular] + Sodium [cytosol] + L-Valine [cytosol]
   Genes: gp___ONE____ZERO____ZERO____SEVEN____SIX____ZERO____FOUR____ZERO____THREE__

455. Amino Acid-Polyamine-Organocation (APC) TCDB:2.A.3.8.15 (MNXR105945)
   L-Valine [cytosol] + Ornithine [extracellular] → Ornithine [cytosol] + L-Valine [extracellular]
   Genes: gp___ONE____ZERO____ZERO____SEVEN____FIVE____NINE____SIX____ONE____TWO__

456. Y+LAT2 Utilized transport (MNXR105885)
   Sodium [extracellular] + Ornithine [cytosol] + L-Valine [extracellular] → Sodium [cytosol] + Ornithine [extracellular] + L-Valine [cytosol]
   Genes: gp___ONE____ZERO____ZERO____SEVEN____SIX____ZERO____FOUR____ZERO____THREE__

457. Amino Acid-Polyamine-Organocation (APC) TCDB:2.A.3.8.15 (MNXR105977)
   L-Citrulline [extracellular] + L-Valine [cytosol] → L-Citrulline [cytosol] + L-Valine [extracellular]
   Genes: gp___ONE____ZERO____ZERO____SEVEN____FIVE____NINE____SIX____ONE____TWO__

458. Y+LAT2 Utilized transport (MNXR105887)
   L-Citrulline [cytosol] + Sodium [extracellular] + L-Valine [extracellular] → L-Citrulline [extracellular] + Sodium [cytosol] + L-Valine [cytosol]
   Genes: gp___ONE____ZERO____ZERO____SEVEN____SIX____ZERO____FOUR____ZERO____THREE__

459. Amino Acid-Polyamine-Organocation (APC) TCDB:2.A.3.8.15 (MNXR105966)
   L-Alanine [cytosol] + L-Citrulline [extracellular] → L-Alanine [extracellular] + L-Citrulline [cytosol]
   Genes: gp___ONE____ZERO____ZERO____SEVEN____FIVE____NINE____SIX____ONE____TWO__

460. Alanine-Sodium symporter (MNXR95692)
   L-Alanine [extracellular] + Sodium [extracellular] → L-Alanine [cytosol] + Sodium [cytosol]
   Genes: gp___ONE____ZERO____ZERO____SIX____EIGHT____NINE____ONE____EIGHT____EIGHT__ or gp___ONE____ZERO____ZERO____SEVEN____SEVEN____TWO____SIX____ONE____SEVEN__ or gp___ONE____ZERO____ZERO____SEVEN____FIVE____ONE____ONE____NINE____FOUR__ or gp___ONE____ZERO____ZERO____SIX____EIGHT____NINE____ONE____SEVEN____SIX__ or gp___ONE____ZERO____ZERO____SEVEN____SIX____NINE____FIVE____ONE____ONE__ or gp___ONE____ZERO____ZERO____SEVEN____SIX____NINE____SEVEN____NINE____FIVE__ or gp___ONE____ZERO____ZERO____SEVEN____SEVEN____ONE____EIGHT____TWO____NINE__ or (gp___ONE____ZERO____ZERO____SEVEN____SEVEN____TWO____TWO____FIVE____SEVEN__ and gp___ONE____ZERO____ZERO____SEVEN____SIX____TWO____TWO____EIGHT____EIGHT__) or (gp___ONE____ZERO____ZERO____SEVEN____SEVEN____TWO____FIVE____FIVE____TWO__ and gp___ONE____ZERO____ZERO____SEVEN____SIX____TWO____TWO____EIGHT____EIGHT__)

461. Amino Acid-Polyamine-Organocation (APC) TCDB:2.A.3.8.1 (MNXR105527)
   L-Alanine [extracellular] + L-Homoserine [cytosol] ⇌ L-Alanine [cytosol] + L-Homoserine [extracellular]
   Genes: gp___ONE____ZERO____ZERO____SEVEN____SIX____EIGHT____SIX____SIX____SEVEN__

462. Y+LAT2 Utilized transport (MNXR105614)
   L-Alanine [cytosol] + Glycine [extracellular] + Sodium [extracellular] → L-Alanine [extracellular] + Glycine [cytosol] + Sodium [cytosol]
   Genes: gp___ONE____ZERO____ZERO____SEVEN____SIX____ZERO____FOUR____ZERO____THREE__

463. Y+LAT2 Utilized transport (MNXR105629)
   L-Alanine [extracellular] + Glycine [cytosol] + Sodium [extracellular] → L-Alanine [cytosol] + Glycine [extracellular] + Sodium [cytosol]
   Genes: gp___ONE____ZERO____ZERO____SEVEN____SIX____ZERO____FOUR____ZERO____THREE__

464. Y+LAT2 Utilized transport (MNXR105615)
   L-Glutamine [cytosol] + Glycine [extracellular] + Sodium [extracellular] → L-Glutamine [extracellular] + Glycine [cytosol] + Sodium [cytosol]
   Genes: gp___ONE____ZERO____ZERO____SEVEN____SIX____ZERO____FOUR____ZERO____THREE__

465. Y+LAT2 Utilized transport (MNXR105639)
   L-Glutamine [extracellular] + Glycine [cytosol] + Sodium [extracellular] → L-Glutamine [cytosol] + Glycine [extracellular] + Sodium [cytosol]
   Genes: gp___ONE____ZERO____ZERO____SEVEN____SIX____ZERO____FOUR____ZERO____THREE__

466. Y+LAT2 Utilized transport (MNXR105616)
   Sodium [extracellular] + Glycine [extracellular] + L-Serine [cytosol] → Sodium [cytosol] + Glycine [cytosol] + L-Serine [extracellular]
   Genes: gp___ONE____ZERO____ZERO____SEVEN____SIX____ZERO____FOUR____ZERO____THREE__

467. Y+LAT2 Utilized transport (MNXR105649)
   Sodium [extracellular] + Glycine [cytosol] + L-Serine [extracellular] → Glycine [extracellular] + Sodium [cytosol] + L-Serine [cytosol]
   Genes: gp___ONE____ZERO____ZERO____SEVEN____SIX____ZERO____FOUR____ZERO____THREE__

468. Y+LAT2 Utilized transport (MNXR105617)
   Glycine [extracellular] + L-Methionine [cytosol] + Sodium [extracellular] → Glycine [cytosol] + L-Methionine [extracellular] + Sodium [cytosol]
   Genes: gp___ONE____ZERO____ZERO____SEVEN____SIX____ZERO____FOUR____ZERO____THREE__

469. Y+LAT2 Utilized transport (MNXR105659)
   Glycine [cytosol] + L-Methionine [extracellular] + Sodium [extracellular] → Glycine [extracellular] + L-Methionine [cytosol] + Sodium [cytosol]
   Genes: gp___ONE____ZERO____ZERO____SEVEN____SIX____ZERO____FOUR____ZERO____THREE__

470. Y+LAT2 Utilized transport (MNXR105618)
   Glycine [extracellular] + Sodium [extracellular] + L-Tryptophan [cytosol] → Glycine [cytosol] + Sodium [cytosol] + L-Tryptophan [extracellular]
   Genes: gp___ONE____ZERO____ZERO____SEVEN____SIX____ZERO____FOUR____ZERO____THREE__

471. Y+LAT2 Utilized transport (MNXR105674)
   Sodium [extracellular] + Glycine [cytosol] + L-Tryptophan [extracellular] → Glycine [extracellular] + Sodium [cytosol] + L-Tryptophan [cytosol]
   Genes: gp___ONE____ZERO____ZERO____SEVEN____SIX____ZERO____FOUR____ZERO____THREE__

472. Y+LAT2 Utilized transport (MNXR105619)
   Glycine [extracellular] + Sodium [extracellular] + L-Phenylalanine [cytosol] → Sodium [cytosol] + Glycine [cytosol] + L-Phenylalanine [extracellular]
   Genes: gp___ONE____ZERO____ZERO____SEVEN____SIX____ZERO____FOUR____ZERO____THREE__

473. Y+LAT2 Utilized transport (MNXR105689)
   Glycine [cytosol] + Sodium [extracellular] + L-Phenylalanine [extracellular] → Glycine [extracellular] + Sodium [cytosol] + L-Phenylalanine [cytosol]
   Genes: gp___ONE____ZERO____ZERO____SEVEN____SIX____ZERO____FOUR____ZERO____THREE__

474. Y+LAT2 Utilized transport (MNXR105620)
   Glycine [extracellular] + Sodium [extracellular] + L-Tyrosine [cytosol] → Glycine [cytosol] + Sodium [cytosol] + L-Tyrosine [extracellular]
   Genes: gp___ONE____ZERO____ZERO____SEVEN____SIX____ZERO____FOUR____ZERO____THREE__

475. Y+LAT2 Utilized transport (MNXR105704)
   Glycine [cytosol] + Sodium [extracellular] + L-Tyrosine [extracellular] → Sodium [cytosol] + Glycine [extracellular] + L-Tyrosine [cytosol]
   Genes: gp___ONE____ZERO____ZERO____SEVEN____SIX____ZERO____FOUR____ZERO____THREE__

476. Y+LAT2 Utilized transport (MNXR105621)
   L-Cysteine [cytosol] + Glycine [extracellular] + Sodium [extracellular] → L-Cysteine [extracellular] + Glycine [cytosol] + Sodium [cytosol]
   Genes: gp___ONE____ZERO____ZERO____SEVEN____SIX____ZERO____FOUR____ZERO____THREE__

477. Y+LAT2 Utilized transport (MNXR105719)
   L-Cysteine [extracellular] + Glycine [cytosol] + Sodium [extracellular] → L-Cysteine [cytosol] + Glycine [extracellular] + Sodium [cytosol]
   Genes: gp___ONE____ZERO____ZERO____SEVEN____SIX____ZERO____FOUR____ZERO____THREE__

478. Y+LAT2 Utilized transport (MNXR105627)
   Glycine [extracellular] + L-Homoserine [cytosol] + Sodium [extracellular] → Glycine [cytosol] + L-Homoserine [extracellular] + Sodium [cytosol]
   Genes: gp___ONE____ZERO____ZERO____SEVEN____SIX____ZERO____FOUR____ZERO____THREE__

479. Y+LAT2 Utilized transport (MNXR105794)
   Glycine [cytosol] + L-Homoserine [extracellular] + Sodium [extracellular] → Glycine [extracellular] + L-Homoserine [cytosol] + Sodium [cytosol]
   Genes: gp___ONE____ZERO____ZERO____SEVEN____SIX____ZERO____FOUR____ZERO____THREE__

480. Y+LAT2 Utilized transport (MNXR105824)
   Glycine [extracellular] + L-Lysine [cytosol] + Sodium [extracellular] → Sodium [cytosol] + Glycine [cytosol] + L-Lysine [extracellular]
   Genes: gp___ONE____ZERO____ZERO____SEVEN____SIX____ZERO____FOUR____ZERO____THREE__

481. Amino Acid-Polyamine-Organocation (APC) TCDB:2.A.3.8.15 (MNXR105903)
   Glycine [cytosol] + L-Lysine [extracellular] → Glycine [extracellular] + L-Lysine [cytosol]
   Genes: gp___ONE____ZERO____ZERO____SEVEN____FIVE____NINE____SIX____ONE____TWO__

482. Y+LAT2 Utilized transport (MNXR105825)
   Glycine [extracellular] + L-Arginine [cytosol] + Sodium [extracellular] → Glycine [cytosol] + L-Arginine [extracellular] + Sodium [cytosol]
   Genes: gp___ONE____ZERO____ZERO____SEVEN____SIX____ZERO____FOUR____ZERO____THREE__

483. Amino Acid-Polyamine-Organocation (APC) TCDB:2.A.3.8.15 (MNXR105919)
   L-Arginine [extracellular] + Glycine [cytosol] → L-Arginine [cytosol] + Glycine [extracellular]
   Genes: gp___ONE____ZERO____ZERO____SEVEN____FIVE____NINE____SIX____ONE____TWO__

484. Y+LAT2 Utilized transport (MNXR105826)
   Glycine [extracellular] + Sodium [extracellular] + Ornithine [cytosol] → Glycine [cytosol] + Sodium [cytosol] + Ornithine [extracellular]
   Genes: gp___ONE____ZERO____ZERO____SEVEN____SIX____ZERO____FOUR____ZERO____THREE__

485. Amino Acid-Polyamine-Organocation (APC) TCDB:2.A.3.8.15 (MNXR105935)
   Glycine [cytosol] + Ornithine [extracellular] → Ornithine [cytosol] + Glycine [extracellular]
   Genes: gp___ONE____ZERO____ZERO____SEVEN____FIVE____NINE____SIX____ONE____TWO__

486. Y+LAT2 Utilized transport (MNXR105607)
   Ornithine [cytosol] + L-Lysine [extracellular] ⇌ Ornithine [extracellular] + L-Lysine [cytosol]
   Genes: gp___ONE____ZERO____ZERO____SEVEN____SIX____ZERO____FOUR____ZERO____THREE__

487. Ornithine transport via diffusion (MNXR102223)
   Ornithine [extracellular] → Ornithine [cytosol]
   Genes: gp___ONE____ZERO____ZERO____SEVEN____SEVEN____TWO____SIX____ONE____SEVEN__ or gp___ONE____ZERO____ZERO____SIX____EIGHT____NINE____ONE____SEVEN____SIX__ or gp___ONE____ZERO____ZERO____SEVEN____SEVEN____ONE____EIGHT____TWO____NINE__

488. Y+LAT2 Utilized transport (MNXR105831)
   L-Alanine [extracellular] + Sodium [extracellular] + Ornithine [cytosol] → L-Alanine [cytosol] + Sodium [cytosol] + Ornithine [extracellular]
   Genes: gp___ONE____ZERO____ZERO____SEVEN____SIX____ZERO____FOUR____ZERO____THREE__

489. Y+LAT2 Utilized transport (MNXR105660)
   L-Alanine [cytosol] + L-Methionine [extracellular] + Sodium [extracellular] → L-Alanine [extracellular] + L-Methionine [cytosol] + Sodium [cytosol]
   Genes: gp___ONE____ZERO____ZERO____SEVEN____SIX____ZERO____FOUR____ZERO____THREE__

490. Y+LAT2 Utilized transport (MNXR105630)
   L-Alanine [extracellular] + L-Methionine [cytosol] + Sodium [extracellular] → L-Alanine [cytosol] + L-Methionine [extracellular] + Sodium [cytosol]
   Genes: gp___ONE____ZERO____ZERO____SEVEN____SIX____ZERO____FOUR____ZERO____THREE__

491. Y+LAT2 Utilized transport (MNXR105675)
   L-Alanine [cytosol] + Sodium [extracellular] + L-Tryptophan [extracellular] → L-Alanine [extracellular] + Sodium [cytosol] + L-Tryptophan [cytosol]
   Genes: gp___ONE____ZERO____ZERO____SEVEN____SIX____ZERO____FOUR____ZERO____THREE__